A KEGG organism pathway
Organism: Thermococcus sibiricus (Prokaryotes > Archaea > Methanobacteriota > Thermococcus) (part 1 of 3)
Projected from a reference pathway through KEGG orthologs, so not all of it need apply to this organism.

Reaction sequence 1:
(1) alpha-D-Glucose <=> alpha-D-Glucose 6-phosphate. alpha-D-Glucose + ADP <=> alpha-D-Glucose 6-phosphate + AMP (R09085, EC 2.7.1.147). Catalysed by ADP-dependent phosphofructokinase/glucokinase: TSIB_0252, TSIB_1220.
(2) alpha-D-Glucose 6-phosphate <=> D-Fructose 6-phosphate (R13199, EC 5.3.1.9). Catalysed by glucose-6-phosphate isomerase, archaeal: TSIB_0813.
(3) D-Fructose 6-phosphate <=> D-Fructose 1,6-bisphosphate. ADP + D-Fructose 6-phosphate <=> AMP + D-Fructose 1,6-bisphosphate (R05805, EC 2.7.1.146). Catalysed by ADP-dependent phosphofructokinase/glucokinase: TSIB_0252, TSIB_1220.
(4) D-Fructose 1,6-bisphosphate <=> Glycerone phosphate + D-Glyceraldehyde 3-phosphate (R01068, EC 4.1.2.13). Catalysed by fructose 1,6-bisphosphate aldolase/phosphatase: TSIB_1687; fructose-bisphosphate aldolase, class I: TSIB_0230.
(5) Glycerone phosphate <=> D-Glyceraldehyde 3-phosphate. D-Glyceraldehyde 3-phosphate <=> Glycerone phosphate (R01015, EC 5.3.1.1). Catalysed by triosephosphate isomerase (TIM): TSIB_1685.
(6) D-Glyceraldehyde 3-phosphate <=> 3-Phospho-D-glyceroyl phosphate. D-Glyceraldehyde 3-phosphate + Orthophosphate + NAD+ <=> 3-Phospho-D-glyceroyl phosphate + NADH + H+ (R01061, EC 1.2.1.59). Catalysed by glyceraldehyde-3-phosphate dehydrogenase (NAD(P)+) (phosphorylating): TSIB_0949. Alternatively: D-Glyceraldehyde 3-phosphate + Orthophosphate + NADP+ <=> 3-Phospho-D-glyceroyl phosphate + NADPH + H+ (R01063, EC 1.2.1.59). Catalysed by glyceraldehyde-3-phosphate dehydrogenase (NAD(P)+) (phosphorylating): TSIB_0949.
(7) 3-Phospho-D-glyceroyl phosphate <=> 3-Phospho-D-glycerate. ATP + 3-Phospho-D-glycerate <=> ADP + 3-Phospho-D-glyceroyl phosphate (R01512, EC 2.7.2.3). Catalysed by phosphoglycerate kinase: TSIB_0215.
  Alternative to steps 6-7: D-Glyceraldehyde 3-phosphate <=> 3-Phospho-D-glycerate. D-Glyceraldehyde 3-phosphate + H2O + 2 Oxidized ferredoxin <=> 3-Phospho-D-glycerate + 2 H+ + 2 Reduced ferredoxin (R07159, EC 1.2.7.6). Catalysed by glyceraldehyde-3-phosphate dehydrogenase (ferredoxin): TSIB_1686.
(8) 3-Phospho-D-glycerate <=> 2-Phospho-D-glycerate. 2-Phospho-D-glycerate <=> 3-Phospho-D-glycerate (R01518, EC 5.4.2.12). Catalysed by 2,3-bisphosphoglycerate-independent phosphoglycerate mutase: TSIB_1580.
(9) 2-Phospho-D-glycerate <=> Phosphoenolpyruvate. 2-Phospho-D-glycerate <=> Phosphoenolpyruvate + H2O (R00658, EC 4.2.1.11). Catalysed by enolase 1/2/3: TSIB_0348, TSIB_0792.
(10) Phosphoenolpyruvate <=> Pyruvate. ATP + Pyruvate <=> ADP + Phosphoenolpyruvate (R00200, EC 2.7.1.40). Catalysed by pyruvate kinase: TSIB_0471.

Reaction sequence 2:
(1) Oxaloacetate <=> Phosphoenolpyruvate. GTP + Oxaloacetate <=> GDP + Phosphoenolpyruvate + CO2 (R00431, EC 4.1.1.32). Catalysed by phosphoenolpyruvate carboxykinase (GTP): TSIB_0151. Alternatively: ITP + Oxaloacetate <=> IDP + Phosphoenolpyruvate + CO2 (R00726, EC 4.1.1.32). Catalysed by phosphoenolpyruvate carboxykinase (GTP): TSIB_0151.
(2) Phosphoenolpyruvate <=> 2-Phospho-D-glycerate. Reaction R00658 (TSIB_0348, TSIB_0792), as in step 9 of reaction sequence 1.
(3) 2-Phospho-D-glycerate <=> 3-Phospho-D-glycerate. Reaction R01518 (TSIB_1580), as in step 8 of reaction sequence 1.
(4) 3-Phospho-D-glycerate <=> 3-Phospho-D-glyceroyl phosphate. Reaction R01512 (TSIB_0215), as in step 7 of reaction sequence 1.
(5) 3-Phospho-D-glyceroyl phosphate <=> D-Glyceraldehyde 3-phosphate. Reaction R01061 (TSIB_0949), as in step 6 of reaction sequence 1. Alternatively: Reaction R01063 (TSIB_0949), as in step 6 of reaction sequence 1.
(6) D-Glyceraldehyde 3-phosphate <=> Glycerone phosphate. Reaction R01015 (TSIB_1685), as in step 5 of reaction sequence 1.
(7) Glycerone phosphate + D-Glyceraldehyde 3-phosphate <=> D-Fructose 1,6-bisphosphate. Reaction R01068 (TSIB_1687, TSIB_0230), as in step 4 of reaction sequence 1.
(8) D-Fructose 1,6-bisphosphate <=> D-Fructose 6-phosphate. D-Fructose 1,6-bisphosphate + H2O <=> D-Fructose 6-phosphate + Orthophosphate (R00762, EC 3.1.3.11). Catalysed by fructose 1,6-bisphosphate aldolase/phosphatase: TSIB_1687.

Reaction sequence 3 (genes listed for only part of it):
(1) Uridine <=> alpha-D-Ribose 1-phosphate. Uridine + Orthophosphate <=> Uracil + alpha-D-Ribose 1-phosphate (R01876, EC 2.4.2.3). Catalysed by uridine phosphorylase: TSIB_0401.
(2) New starting compound: Guanosine <=> alpha-D-Ribose 1-phosphate. Guanosine + Orthophosphate <=> Guanine + alpha-D-Ribose 1-phosphate (R02147, EC 2.4.2.15). Catalysed by guanosine phosphorylase: TSIB_1419.
(3) alpha-D-Ribose 1-phosphate <=> D-Ribose 1,5-bisphosphate. ADP + alpha-D-Ribose 1-phosphate <=> AMP + D-Ribose 1,5-bisphosphate (R11535, EC 2.7.1.212). Catalysed by alpha-D-ribose-1-phosphate 5-kinase (ADP): TSIB_1368.
(4) New starting compound: AMP <=> D-Ribose 1,5-bisphosphate. AMP + Orthophosphate <=> Adenine + D-Ribose 1,5-bisphosphate (R10836, EC 2.4.2.57). Catalysed by AMP phosphorylase: TSIB_0680.
(5) New starting compound: CMP <=> D-Ribose 1,5-bisphosphate. CMP + Orthophosphate <=> Cytosine + D-Ribose 1,5-bisphosphate (R10837, EC 2.4.2.57). Catalysed by AMP phosphorylase: TSIB_0680.
(6) New starting compound: UMP <=> D-Ribose 1,5-bisphosphate. UMP + Orthophosphate <=> Uracil + D-Ribose 1,5-bisphosphate (R10838, EC 2.4.2.57). Catalysed by AMP phosphorylase: TSIB_0680.
(7) D-Ribose 1,5-bisphosphate <=> D-Ribulose 1,5-bisphosphate (R10555, EC 5.3.1.29). Catalysed by ribose 1,5-bisphosphate isomerase: TSIB_0548.
(8) D-Ribulose 1,5-bisphosphate <=> 3-Phospho-D-glycerate. D-Ribulose 1,5-bisphosphate + Oxygen <=> 3-Phospho-D-glycerate + 2-Phosphoglycolate (R03140, EC 4.1.1.39). Catalysed by ribulose-bisphosphate carboxylase large chain: TSIB_1596.
(9) From the product of step 7: D-Ribulose 1,5-bisphosphate <=> D-Ribulose 1-phosphate. Reaction R13090. No gene is listed for this step.
(10) D-Ribulose 1-phosphate <=> Glycerone phosphate. D-Ribulose 1-phosphate <=> Glycerone phosphate + Glycolaldehyde (R12696, EC 4.1.2.17). Catalysed by L-fuculose-phosphate aldolase: TSIB_0907.

Reaction sequence 4 (genes listed for only part of it):
(1) Acetyl-CoA <=> Acetoacetyl-CoA. 2 Acetyl-CoA <=> CoA + Acetoacetyl-CoA (R00238, EC 2.3.1.9). Catalysed by acetyl-CoA C-acetyltransferase: TSIB_0800.
(2) Acetoacetyl-CoA + Acetyl-CoA <=> (S)-3-Hydroxy-3-methylglutaryl-CoA. (S)-3-Hydroxy-3-methylglutaryl-CoA + CoA <=> Acetyl-CoA + H2O + Acetoacetyl-CoA (R01978, EC 2.3.3.10). Catalysed by hydroxymethylglutaryl-CoA synthase: TSIB_0799.
(3) (S)-3-Hydroxy-3-methylglutaryl-CoA <=> (R)-Mevalonate. (R)-Mevalonate + CoA + 2 NADP+ <=> (S)-3-Hydroxy-3-methylglutaryl-CoA + 2 NADPH + 2 H+ (R02082, EC 1.1.1.34). Catalysed by hydroxymethylglutaryl-CoA reductase (NADPH): TSIB_0612.
(4) (R)-Mevalonate <=> (R)-5-Phosphomevalonate. ATP + (R)-Mevalonate <=> ADP + (R)-5-Phosphomevalonate (R02245, EC 2.7.1.36). Catalysed by mevalonate kinase: TSIB_1226.
(5) (R)-5-Phosphomevalonate <=> trans-Anhydromevalonate 5-phosphate. (R)-5-Phosphomevalonate <=> trans-Anhydromevalonate 5-phosphate + H2O (R12894, EC 4.2.1.182). Catalysed by phosphomecalonate degydratase small subunit: TSIB_1943; phosphomecalonate degydratase large subunit: TSIB_1944.
(6) trans-Anhydromevalonate 5-phosphate <=> Isopentenyl phosphate. trans-Anhydromevalonate 5-phosphate <=> Isopentenyl phosphate + CO2 (R12895, EC 4.1.1.126). Catalysed by flavin prenyltransferase: TSIB_0506; anhydromevalonate phosphate decarboxylase: TSIB_0620.
(7) From the product of step 3: (R)-Mevalonate <=> (R)-Mevalonate 3-phosphate. Reaction R10779. No gene is listed for this step.
(8) (R)-Mevalonate 3-phosphate <=> (R)-Mevalonate 3,5-bisphosphate. Reaction R10780. No gene is listed for this step.
(9) (R)-Mevalonate 3,5-bisphosphate <=> Isopentenyl phosphate. Reaction R10781. No gene is listed for this step.
(10) Isopentenyl phosphate <=> Isopentenyl diphosphate. ATP + Isopentenyl phosphate <=> ADP + Isopentenyl diphosphate (R10093, EC 2.7.4.26). Catalysed by isopentenyl phosphate kinase: TSIB_1230.
(11) Isopentenyl diphosphate <=> Dimethylallyl diphosphate (R01123, EC 5.3.3.2). Catalysed by isopentenyl-diphosphate Delta-isomerase: TSIB_1231.

Reaction sequence 5:
(1) 3-Methyl-2-oxobutanoic acid <=> 2-Dehydropantoate. 5,10-Methylenetetrahydrofolate + 3-Methyl-2-oxobutanoic acid + H2O <=> Tetrahydrofolate + 2-Dehydropantoate (R01226, EC 2.1.2.11). Catalysed by 3-methyl-2-oxobutanoate hydroxymethyltransferase: TSIB_1556.
(2) 2-Dehydropantoate <=> (R)-Pantoate. (R)-Pantoate + NADP+ <=> 2-Dehydropantoate + NADPH + H+ (R02472, EC 1.1.1.169). Catalysed by 2-dehydropantoate 2-reductase: TSIB_1019.
(3) (R)-Pantoate <=> (R)-4-Phosphopantoate. ATP + (R)-Pantoate <=> ADP + (R)-4-Phosphopantoate (R09378, EC 2.7.1.169). Catalysed by pantoate kinase: TSIB_0883.
(4) (R)-4-Phosphopantoate <=> D-4'-Phosphopantothenate. ATP + (R)-4-Phosphopantoate + beta-Alanine <=> AMP + Diphosphate + D-4'-Phosphopantothenate (R09379, EC 6.3.2.36). Catalysed by 4-phosphopantoate---beta-alanine ligase: TSIB_0551.
(5) D-4'-Phosphopantothenate <=> (R)-4'-Phosphopantothenoyl-L-cysteine. CTP + D-4'-Phosphopantothenate + L-Cysteine <=> CMP + Diphosphate + (R)-4'-Phosphopantothenoyl-L-cysteine (R04231, EC 6.3.2.5). Catalysed by phosphopantothenoylcysteine decarboxylase / phosphopantothenate---cysteine ligase: TSIB_0486.
(6) (R)-4'-Phosphopantothenoyl-L-cysteine <=> Pantetheine 4'-phosphate. (R)-4'-Phosphopantothenoyl-L-cysteine <=> Pantetheine 4'-phosphate + CO2 (R03269, EC 4.1.1.36). Catalysed by phosphopantothenoylcysteine decarboxylase / phosphopantothenate---cysteine ligase: TSIB_0486.
(7) Pantetheine 4'-phosphate <=> Dephospho-CoA. ATP + Pantetheine 4'-phosphate <=> Diphosphate + Dephospho-CoA (R03035, EC 2.7.7.3). Catalysed by pantetheine-phosphate adenylyltransferase: TSIB_1836.
(8) Dephospho-CoA <=> CoA. GTP + Dephospho-CoA <=> GDP + CoA (R12608, EC 2.7.1.237). Catalysed by GTP-dependent dephospho-CoA kinase: TSIB_0028.

Reaction sequence 6:
(1) L-Aspartate <=> 4-Phospho-L-aspartate. ATP + L-Aspartate <=> ADP + 4-Phospho-L-aspartate (R00480, EC 2.7.2.4). Catalysed by aspartate kinase: TSIB_1119, TSIB_1602.
(2) 4-Phospho-L-aspartate <=> L-Aspartate 4-semialdehyde. L-Aspartate 4-semialdehyde + Orthophosphate + NADP+ <=> 4-Phospho-L-aspartate + NADPH + H+ (R02291, EC 1.2.1.11). Catalysed by aspartate-semialdehyde dehydrogenase: TSIB_1116, TSIB_1599.
(3) L-Aspartate 4-semialdehyde <=> L-Homoserine. L-Homoserine + NAD+ <=> L-Aspartate 4-semialdehyde + NADH + H+ (R01773, EC 1.1.1.3). Catalysed by homoserine dehydrogenase: TSIB_1477. Alternatively: L-Homoserine + NADP+ <=> L-Aspartate 4-semialdehyde + NADPH + H+ (R01775, EC 1.1.1.3). Catalysed by homoserine dehydrogenase: TSIB_1477.
(4) L-Homoserine <=> O-Phospho-L-homoserine. ATP + L-Homoserine <=> ADP + O-Phospho-L-homoserine (R01771, EC 2.7.1.39). Catalysed by homoserine kinase: TSIB_1118, TSIB_1601.
(5) O-Phospho-L-homoserine <=> L-Threonine. O-Phospho-L-homoserine + H2O <=> L-Threonine + Orthophosphate (R01466, EC 4.2.3.1). Catalysed by threonine synthase: TSIB_0400, TSIB_0898, TSIB_1066, TSIB_1073, TSIB_1117, TSIB_1600, TSIB_1652.

Reaction sequence 7:
(1) UMP <=> UDP. ATP + UMP <=> ADP + UDP (R00158, EC 2.7.4.22). Catalysed by uridylate kinase: TSIB_1322.
(2) UDP <=> UTP. ATP + UDP <=> ADP + UTP (R00156, EC 2.7.4.6). Catalysed by nucleoside-diphosphate kinase: TSIB_0535.
(3) UTP <=> CTP. ATP + UTP + Ammonia <=> ADP + Orthophosphate + CTP (R00571, EC 6.3.4.2). Catalysed by CTP synthase: TSIB_1359. Alternatively: ATP + UTP + L-Glutamine + H2O <=> ADP + Orthophosphate + CTP + L-Glutamate (R00573, EC 6.3.4.2). Catalysed by CTP synthase: TSIB_1359.
(4) CTP <=> CDP. ATP + CDP <=> ADP + CTP (R00570, EC 2.7.4.6). Catalysed by nucleoside-diphosphate kinase: TSIB_0535.

Reaction sequence 8:
(1) GTP <=> (8S)-3',8-Cyclo-7,8-dihydroguanosine 5'-triphosphate. GTP + S-Adenosyl-L-methionine + Reduced acceptor <=> (8S)-3',8-Cyclo-7,8-dihydroguanosine 5'-triphosphate + 5'-Deoxyadenosine + L-Methionine + Acceptor (R09394, EC 4.1.99.22). Catalysed by GTP 3',8-cyclase: TSIB_0105.
(2) (8S)-3',8-Cyclo-7,8-dihydroguanosine 5'-triphosphate <=> Precursor Z. (8S)-3',8-Cyclo-7,8-dihydroguanosine 5'-triphosphate + H2O <=> Precursor Z + Diphosphate (R11372, EC 4.6.1.17). Catalysed by cyclic pyranopterin monophosphate synthase: TSIB_1546.
(3) Precursor Z <=> Molybdopterin. Precursor Z + 2 Thiocarboxy-[sulfur-carrier protein] <=> Molybdopterin + 2 Sulfur-carrier protein (R09395, EC 2.8.1.12). Catalysed by molybdopterin synthase catalytic subunit: TSIB_1856.
(4) Molybdopterin <=> Adenylated molybdopterin. ATP + Molybdopterin <=> Diphosphate + Adenylated molybdopterin (R09726, EC 2.7.7.75). Catalysed by molybdopterin adenylyltransferase: TSIB_0964.
(5) Adenylated molybdopterin <=> Molybdoenzyme molybdenum cofactor. Adenylated molybdopterin + Molybdate <=> Molybdoenzyme molybdenum cofactor + AMP + H2O (R09735, EC 2.10.1.1). Catalysed by molybdopterin molybdotransferase: TSIB_0963, TSIB_1396.

Reaction sequence 9:
(1) IMP <=> N6-(1,2-Dicarboxyethyl)-AMP. GTP + IMP + L-Aspartate <=> GDP + Orthophosphate + N6-(1,2-Dicarboxyethyl)-AMP (R01135, EC 6.3.4.4). Catalysed by adenylosuccinate synthase: TSIB_0650.
(2) N6-(1,2-Dicarboxyethyl)-AMP <=> AMP. N6-(1,2-Dicarboxyethyl)-AMP <=> Fumarate + AMP (R01083, EC 4.3.2.2). Catalysed by adenylosuccinate lyase: TSIB_1198.
(3) AMP <=> ADP. ATP + AMP <=> 2 ADP (R00127, EC 2.7.4.3). Catalysed by adenylate kinase: TSIB_0313, TSIB_0835, TSIB_1109; adenylate kinase: TSIB_0973.
(4) ADP <=> ATP. ATP + NDP <=> ADP + Nucleoside triphosphate (R00331, EC 2.7.4.6). Catalysed by nucleoside-diphosphate kinase: TSIB_0535.

Reaction sequence 10:
(1) L-Arginine <=> Agmatine. L-Arginine <=> Agmatine + CO2 (R00566, EC 4.1.1.19). Catalysed by arginine decarboxylase: TSIB_0849.
(2) Agmatine <=> Putrescine. Agmatine + H2O <=> Putrescine + Urea (R01157, EC 3.5.3.11). Catalysed by agmatinase: TSIB_0246, TSIB_0427, TSIB_1067.
(3) New starting compound: S-Adenosyl-L-methionine <=> S-Adenosylmethioninamine. S-Adenosyl-L-methionine + H+ <=> S-Adenosylmethioninamine + CO2 (R00178, EC 4.1.1.50). Catalysed by S-adenosylmethionine decarboxylase: TSIB_0850, TSIB_1802.
(4) S-Adenosylmethioninamine + Putrescine <=> Spermidine. S-Adenosylmethioninamine + Putrescine <=> 5'-Methylthioadenosine + Spermidine (R01920, EC 2.5.1.16). Catalysed by spermidine synthase: TSIB_0851.

Reaction sequence 11:
(1) D-Glucose 1-phosphate <=> dTDP-glucose. dTTP + D-Glucose 1-phosphate <=> Diphosphate + dTDP-glucose (R02328, EC 2.7.7.24). Catalysed by glucose-1-phosphate thymidylyltransferase: TSIB_2017, TSIB_2044; UDP-N-acetylglucosamine diphosphorylase / glucose-1-phosphate thymidylyltransferase / UDP-N-acetylgalactosamine diphosphorylase / glucosamine-1-phosphate N-acetyltransferase / galactosamine-1-phosphate N-acetyltransferase: TSIB_1312.
(2) dTDP-glucose <=> dTDP-4-oxo-6-deoxy-D-glucose. dTDP-glucose <=> dTDP-4-oxo-6-deoxy-D-glucose + H2O (R06513, EC 4.2.1.46). Catalysed by dTDP-glucose 4,6-dehydratase: TSIB_2045.
(3) dTDP-4-oxo-6-deoxy-D-glucose <=> dTDP-4-dehydro-beta-L-rhamnose (R06514, EC 5.1.3.13). Catalysed by dTDP-4-dehydrorhamnose 3,5-epimerase: TSIB_2047.
(4) dTDP-4-dehydro-beta-L-rhamnose <=> dTDP-L-rhamnose. dTDP-L-rhamnose + NADP+ <=> dTDP-4-dehydro-beta-L-rhamnose + NADPH + H+ (R02777, EC 1.1.1.133). Catalysed by dTDP-4-dehydrorhamnose reductase: TSIB_2048.

Reaction sequence 12:
(1) D-Fructose 6-phosphate <=> D-Glucosamine 6-phosphate. L-Glutamine + D-Fructose 6-phosphate <=> L-Glutamate + D-Glucosamine 6-phosphate (R00768, EC 2.6.1.16). Catalysed by glutamine---fructose-6-phosphate transaminase (isomerizing): TSIB_0417.
(2) D-Glucosamine 6-phosphate <=> alpha-D-Glucosamine 1-phosphate. alpha-D-Glucosamine 1-phosphate <=> D-Glucosamine 6-phosphate (R02060, EC 5.4.2.10). Catalysed by phosphoglucosamine mutase: TSIB_0184.
(3) alpha-D-Glucosamine 1-phosphate <=> N-Acetyl-alpha-D-glucosamine 1-phosphate. Acetyl-CoA + alpha-D-Glucosamine 1-phosphate <=> CoA + N-Acetyl-alpha-D-glucosamine 1-phosphate (R05332, EC 2.3.1.157). Catalysed by UDP-N-acetylglucosamine diphosphorylase / glucose-1-phosphate thymidylyltransferase / UDP-N-acetylgalactosamine diphosphorylase / glucosamine-1-phosphate N-acetyltransferase / galactosamine-1-phosphate N-acetyltransferase: TSIB_1312.
(4) N-Acetyl-alpha-D-glucosamine 1-phosphate <=> UDP-N-acetyl-alpha-D-glucosamine. UTP + N-Acetyl-alpha-D-glucosamine 1-phosphate <=> Diphosphate + UDP-N-acetyl-alpha-D-glucosamine (R00416, EC 2.7.7.23). Catalysed by UDP-N-acetylglucosamine diphosphorylase / glucose-1-phosphate thymidylyltransferase / UDP-N-acetylgalactosamine diphosphorylase / glucosamine-1-phosphate N-acetyltransferase / galactosamine-1-phosphate N-acetyltransferase: TSIB_1312.

Reaction sequence 13:
(1) 5-(2-Hydroxyethyl)-4-methylthiazole <=> 4-Methyl-5-(2-phosphooxyethyl)thiazole. ATP + 5-(2-Hydroxyethyl)-4-methylthiazole <=> ADP + 4-Methyl-5-(2-phosphooxyethyl)thiazole (R04448, EC 2.7.1.50). Catalysed by hydroxyethylthiazole kinase: TSIB_0465.
(2) New starting compound: 4-Amino-5-hydroxymethyl-2-methylpyrimidine <=> 4-Amino-2-methyl-5-(phosphooxymethyl)pyrimidine. ATP + 4-Amino-5-hydroxymethyl-2-methylpyrimidine <=> ADP + 4-Amino-2-methyl-5-(phosphooxymethyl)pyrimidine (R03471, EC 2.7.1.49). Catalysed by hydroxymethylpyrimidine kinase / phosphomethylpyrimidine kinase / thiamine-phosphate diphosphorylase: TSIB_0462.
(3) 4-Amino-2-methyl-5-(phosphooxymethyl)pyrimidine <=> 4-Amino-5-hydroxymethyl-2-methylpyrimidine diphosphate. ATP + 4-Amino-2-methyl-5-(phosphooxymethyl)pyrimidine <=> ADP + 4-Amino-5-hydroxymethyl-2-methylpyrimidine diphosphate (R04509, EC 2.7.4.7). Catalysed by hydroxymethylpyrimidine kinase / phosphomethylpyrimidine kinase / thiamine-phosphate diphosphorylase: TSIB_0462.
(4) 4-Amino-5-hydroxymethyl-2-methylpyrimidine diphosphate + 4-Methyl-5-(2-phosphooxyethyl)thiazole <=> Thiamin monophosphate. 4-Amino-5-hydroxymethyl-2-methylpyrimidine diphosphate + 4-Methyl-5-(2-phosphooxyethyl)thiazole <=> Diphosphate + Thiamin monophosphate (R03223, EC 2.5.1.3). Catalysed by thiamine-phosphate pyrophosphorylase: TSIB_0464; hydroxymethylpyrimidine kinase / phosphomethylpyrimidine kinase / thiamine-phosphate diphosphorylase: TSIB_0462.

Reaction sequence 14:
(1) 3-Phospho-D-glycerate <=> 3-Phosphonooxypyruvate. 3-Phospho-D-glycerate + NAD+ <=> 3-Phosphonooxypyruvate + NADH + H+ (R01513, EC 1.1.1.95). Catalysed by D-3-phosphoglycerate dehydrogenase / 2-oxoglutarate reductase: TSIB_1017.
(2) 3-Phosphonooxypyruvate <=> O-Phospho-L-serine. O-Phospho-L-serine + 2-Oxoglutarate <=> 3-Phosphonooxypyruvate + L-Glutamate (R04173, EC 2.6.1.52). Catalysed by phosphoserine transaminase: TSIB_1569.
(3) O-Phospho-L-serine <=> L-Serine. O-Phospho-L-serine + H2O <=> L-Serine + Orthophosphate (R00582, EC 3.1.3.3). Catalysed by phosphoserine phosphatase: TSIB_1092.

Reaction sequence 15:
(1) Dimethylallyl diphosphate + Isopentenyl diphosphate <=> Geranyl diphosphate. Dimethylallyl diphosphate + Isopentenyl diphosphate <=> Diphosphate + Geranyl diphosphate (R01658, EC 2.5.1.1). Catalysed by geranylgeranyl diphosphate synthase, type I: TSIB_1233.
(2) Geranyl diphosphate + Isopentenyl diphosphate <=> trans,trans-Farnesyl diphosphate. Geranyl diphosphate + Isopentenyl diphosphate <=> Diphosphate + trans,trans-Farnesyl diphosphate (R02003, EC 2.5.1.10). Catalysed by geranylgeranyl diphosphate synthase, type I: TSIB_1233.
(3) trans,trans-Farnesyl diphosphate + Isopentenyl diphosphate <=> Geranylgeranyl diphosphate. trans,trans-Farnesyl diphosphate + Isopentenyl diphosphate <=> Diphosphate + Geranylgeranyl diphosphate (R02061, EC 2.5.1.29). Catalysed by geranylgeranyl diphosphate synthase, type I: TSIB_1233.

Reaction sequence 16:
(1) D-Fructose 6-phosphate <=> D-arabino-Hex-3-ulose 6-phosphate. D-arabino-Hex-3-ulose 6-phosphate <=> D-Fructose 6-phosphate (R05339, EC 5.3.1.27). Catalysed by 3-hexulose-6-phosphate synthase / 6-phospho-3-hexuloisomerase: TSIB_0428.
(2) D-arabino-Hex-3-ulose 6-phosphate <=> D-Ribulose 5-phosphate. D-Ribulose 5-phosphate + Formaldehyde <=> D-arabino-Hex-3-ulose 6-phosphate (R05338, EC 4.1.2.43). Catalysed by 3-hexulose-6-phosphate synthase / 6-phospho-3-hexuloisomerase: TSIB_0428.
(3) D-Ribulose 5-phosphate <=> D-Ribose 5-phosphate. D-Ribose 5-phosphate <=> D-Ribulose 5-phosphate (R01056, EC 5.3.1.6). Catalysed by ribose 5-phosphate isomerase A: TSIB_0900.

Reaction sequence 17:
(1) D-Fructose 6-phosphate <=> D-Mannose 6-phosphate. D-Mannose 6-phosphate <=> D-Fructose 6-phosphate (R00772, EC 5.3.1.8). Catalysed by mannose-1-phosphate guanylyltransferase / mannose-6-phosphate isomerase: TSIB_0249.
(2) D-Mannose 6-phosphate <=> D-Mannose 1-phosphate (R01818, EC 5.4.2.8). Catalysed by phosphomannomutase / phosphoglucomutase: TSIB_0248.
(3) D-Mannose 1-phosphate <=> GDP-mannose. GTP + D-Mannose 1-phosphate <=> Diphosphate + GDP-mannose (R00885, EC 2.7.7.13). Catalysed by mannose-1-phosphate guanylyltransferase: TSIB_0150, TSIB_0504; mannose-1-phosphate guanylyltransferase / mannose-6-phosphate isomerase: TSIB_0249.

Reaction sequence 18:
(1) alpha-D-Galactose <=> alpha-D-Galactose 1-phosphate. ATP + alpha-D-Galactose <=> ADP + alpha-D-Galactose 1-phosphate (R01092, EC 2.7.1.6). Catalysed by galactokinase: TSIB_0583.
(2) alpha-D-Galactose 1-phosphate <=> UDP-alpha-D-galactose. UDP-glucose + alpha-D-Galactose 1-phosphate <=> D-Glucose 1-phosphate + UDP-alpha-D-galactose (R00955, EC 2.7.7.12). Catalysed by UDPglucose--hexose-1-phosphate uridylyltransferase: TSIB_0579.

Reaction sequence 19:
(1) Phosphoenolpyruvate + CO2 <=> Oxaloacetate. Orthophosphate + Oxaloacetate <=> H2O + Phosphoenolpyruvate + CO2 (R00345, EC 4.1.1.31). Catalysed by phosphoenolpyruvate carboxylase: TSIB_0872.
(2) Oxaloacetate <=> (S)-Malate. (S)-Malate + NAD+ <=> Oxaloacetate + NADH + H+ (R00342, EC 1.1.1.37). Catalysed by malate dehydrogenase: TSIB_1633.

Reaction sequence 20:
(1) UDP-N-acetyl-alpha-D-glucosamine <=> UDP-N-acetyl-D-mannosamine (R00420, EC 5.1.3.14). Catalysed by UDP-N-acetylglucosamine 2-epimerase (non-hydrolysing): TSIB_1920.
(2) UDP-N-acetyl-D-mannosamine <=> UDP-N-acetyl-D-mannosaminouronate. UDP-N-acetyl-D-mannosamine + 2 NAD+ + H2O <=> UDP-N-acetyl-D-mannosaminouronate + 2 NADH + 2 H+ (R03317, EC 1.1.1.336). Catalysed by UDP-N-acetyl-D-mannosaminuronic acid dehydrogenase: TSIB_1921.

Reaction sequence 21 (genes listed for only part of it):
(1) 5-Phospho-alpha-D-ribose 1-diphosphate + L-Glutamine <=> 5-Phosphoribosylamine. 5-Phosphoribosylamine + Diphosphate + L-Glutamate <=> L-Glutamine + 5-Phospho-alpha-D-ribose 1-diphosphate + H2O (R01072, EC 2.4.2.14). Catalysed by amidophosphoribosyltransferase: TSIB_0066.
(2) 5-Phosphoribosylamine <=> 5'-Phosphoribosylglycinamide. ATP + 5-Phosphoribosylamine + Glycine <=> ADP + Orthophosphate + 5'-Phosphoribosylglycinamide (R04144, EC 6.3.4.13). Catalysed by phosphoribosylamine---glycine ligase: TSIB_0060.
(3) 5'-Phosphoribosylglycinamide <=> 5'-Phosphoribosyl-N-formylglycinamide. Formate + ATP + 5'-Phosphoribosylglycinamide <=> ADP + Orthophosphate + 5'-Phosphoribosyl-N-formylglycinamide (R06974, EC 6.3.1.21). Catalysed by phosphoribosylglycinamide formyltransferase 2: TSIB_0063.
(4) 5'-Phosphoribosyl-N-formylglycinamide <=> 2-(Formamido)-N1-(5'-phosphoribosyl)acetamidine. ATP + 5'-Phosphoribosyl-N-formylglycinamide + L-Glutamine + H2O <=> ADP + Orthophosphate + 2-(Formamido)-N1-(5'-phosphoribosyl)acetamidine + L-Glutamate (R04463, EC 6.3.5.3). Catalysed by phosphoribosylformylglycinamidine synthase subunit PurS: TSIB_0058; phosphoribosylformylglycinamidine synthase subunit PurQ / glutaminase: TSIB_0057; phosphoribosylformylglycinamidine synthase subunit PurL: TSIB_0056.
(5) 2-(Formamido)-N1-(5'-phosphoribosyl)acetamidine <=> Aminoimidazole ribotide. ATP + 2-(Formamido)-N1-(5'-phosphoribosyl)acetamidine <=> ADP + Orthophosphate + Aminoimidazole ribotide (R04208, EC 6.3.3.1). Catalysed by phosphoribosylformylglycinamidine cyclo-ligase: TSIB_0064.
(6) Aminoimidazole ribotide <=> 5-Carboxyamino-1-(5-phospho-D-ribosyl)imidazole. ATP + Aminoimidazole ribotide + HCO3- <=> ADP + Orthophosphate + 5-Carboxyamino-1-(5-phospho-D-ribosyl)imidazole (R07404, EC 6.3.4.18). Catalysed by 5-(carboxyamino)imidazole ribonucleotide synthase: TSIB_1869.
(7) 5-Carboxyamino-1-(5-phospho-D-ribosyl)imidazole <=> 1-(5-Phospho-D-ribosyl)-5-amino-4-imidazolecarboxylate (R07405, EC 5.4.99.18). Catalysed by 5-(carboxyamino)imidazole ribonucleotide mutase: TSIB_1870.
(8) 1-(5-Phospho-D-ribosyl)-5-amino-4-imidazolecarboxylate <=> 1-(5'-Phosphoribosyl)-5-amino-4-(N-succinocarboxamide)-imidazole. ATP + 1-(5-Phospho-D-ribosyl)-5-amino-4-imidazolecarboxylate + L-Aspartate <=> ADP + Orthophosphate + 1-(5'-Phosphoribosyl)-5-amino-4-(N-succinocarboxamide)-imidazole (R04591, EC 6.3.2.6). Catalysed by phosphoribosylaminoimidazole-succinocarboxamide synthase: TSIB_0065.
(9) 1-(5'-Phosphoribosyl)-5-amino-4-(N-succinocarboxamide)-imidazole <=> 1-(5'-Phosphoribosyl)-5-amino-4-imidazolecarboxamide. 1-(5'-Phosphoribosyl)-5-amino-4-(N-succinocarboxamide)-imidazole <=> Fumarate + 1-(5'-Phosphoribosyl)-5-amino-4-imidazolecarboxamide (R04559, EC 4.3.2.2). Catalysed by adenylosuccinate lyase: TSIB_1198.
(10) 1-(5'-Phosphoribosyl)-5-amino-4-imidazolecarboxamide <=> 1-(5'-Phosphoribosyl)-5-formamido-4-imidazolecarboxamide. Formate + ATP + 1-(5'-Phosphoribosyl)-5-amino-4-imidazolecarboxamide <=> ADP + Orthophosphate + 1-(5'-Phosphoribosyl)-5-formamido-4-imidazolecarboxamide (R06975, EC 6.3.4.23). Catalysed by 5-formaminoimidazole-4-carboxamide-1-(beta)-D-ribofuranosyl 5'-monophosphate synthetase: TSIB_0049, TSIB_0059.
(11) 1-(5'-Phosphoribosyl)-5-formamido-4-imidazolecarboxamide <=> IMP. Reaction R01127. No gene is listed for this step.

Reaction sequence 22:
(1) ADP <=> dADP. dADP + Thioredoxin disulfide + H2O <=> Thioredoxin + ADP (R02017, EC 1.17.4.1). Catalysed by ribonucleoside-diphosphate reductase alpha chain: TSIB_1142.
(2) dADP <=> dATP. ATP + dADP <=> ADP + dATP (R01137, EC 2.7.4.6). Catalysed by nucleoside-diphosphate kinase: TSIB_0535.
(3) New starting compound: GDP <=> dGDP. dGDP + Thioredoxin disulfide + H2O <=> GDP + Thioredoxin (R02019, EC 1.17.4.1). Catalysed by ribonucleoside-diphosphate reductase alpha chain: TSIB_1142.
(4) dGDP <=> dGTP. ATP + dGDP <=> ADP + dGTP (R01857, EC 2.7.4.6). Catalysed by nucleoside-diphosphate kinase: TSIB_0535.
(5) New starting compound: CDP <=> dCDP. dCDP + Thioredoxin disulfide + H2O <=> Thioredoxin + CDP (R02024, EC 1.17.4.1). Catalysed by ribonucleoside-diphosphate reductase alpha chain: TSIB_1142.
(6) dCDP <=> dCTP. ATP + dCDP <=> ADP + dCTP (R02326, EC 2.7.4.6). Catalysed by nucleoside-diphosphate kinase: TSIB_0535.
(7) New starting compound: UDP <=> dUDP. dUDP + Thioredoxin disulfide + H2O <=> Thioredoxin + UDP (R02018, EC 1.17.4.1). Catalysed by ribonucleoside-diphosphate reductase alpha chain: TSIB_1142.
(8) dUDP <=> dUTP. ATP + dUDP <=> ADP + dUTP (R02331, EC 2.7.4.6). Catalysed by nucleoside-diphosphate kinase: TSIB_0535.

Reaction sequence 23 (genes listed for only part of it):
(1) Glycine <=> L-Serine. 5,10-Methylenetetrahydrofolate + Glycine + H2O <=> Tetrahydrofolate + L-Serine (R00945, EC 2.1.2.1). Catalysed by glycine hydroxymethyltransferase: TSIB_0622.
(2) L-Serine <=> Hydroxypyruvate. Reaction R00588. No gene is listed for this step.
(3) Hydroxypyruvate <=> D-Glycerate. D-Glycerate + NAD+ <=> Hydroxypyruvate + NADH + H+ (R01388, EC 1.1.1.26). Catalysed by glyoxylate reductase: TSIB_1016, TSIB_1280.
(4) D-Glycerate <=> 2-Phospho-D-glycerate. D-Glycerate + ATP <=> 2-Phospho-D-glycerate + ADP (R08572, EC 2.7.1.165). Catalysed by glycerate 2-kinase: TSIB_1605.
(5) 2-Phospho-D-glycerate <=> Phosphoenolpyruvate. Reaction R00658 (TSIB_0348, TSIB_0792), as in step 9 of reaction sequence 1.
(6) Phosphoenolpyruvate <=> Oxaloacetate. Reaction R00345 (TSIB_0872), as in step 1 of reaction sequence 19.
(7) Oxaloacetate <=> (S)-Malate. Reaction R00342 (TSIB_1633), as in step 2 of reaction sequence 19.
(8) (S)-Malate <=> L-Malyl-CoA. Reaction R01256. No gene is listed for this step.
(9) L-Malyl-CoA <=> Glyoxylate. Reaction R00473. No gene is listed for this step.
(10) Glyoxylate <=> Glycine. Reaction R00588. No gene is listed for this step.

Reaction sequence 24 (genes listed for only part of it):
(1) L-Glutamine <=> Carbamoyl phosphate. Reaction R00575. No gene is listed for this step.
(2) Carbamoyl phosphate <=> N-Carbamoyl-L-aspartate. Carbamoyl phosphate + L-Aspartate <=> Orthophosphate + N-Carbamoyl-L-aspartate (R01397, EC 2.1.3.2). Catalysed by aspartate carbamoyltransferase catalytic subunit: TSIB_0445; aspartate carbamoyltransferase regulatory subunit: TSIB_0444.
(3) N-Carbamoyl-L-aspartate <=> (S)-Dihydroorotate. (S)-Dihydroorotate + H2O <=> N-Carbamoyl-L-aspartate (R01993, EC 3.5.2.3). Catalysed by dihydroorotase: TSIB_0443.
(4) (S)-Dihydroorotate <=> Orotate. (S)-Dihydroorotate + NAD+ <=> Orotate + H+ + NADH (R01869, EC 1.3.1.14). Catalysed by dihydroorotate dehydrogenase electron transfer subunit: TSIB_0442; dihydroorotate dehydrogenase (NAD+) catalytic subunit: TSIB_0441.
(5) Orotate + 5-Phospho-alpha-D-ribose 1-diphosphate <=> Orotidine 5'-phosphate. Orotidine 5'-phosphate + Diphosphate <=> Orotate + 5-Phospho-alpha-D-ribose 1-diphosphate (R01870, EC 2.4.2.10). Catalysed by orotate phosphoribosyltransferase: TSIB_0446.
(6) Orotidine 5'-phosphate <=> UMP. Orotidine 5'-phosphate <=> UMP + CO2 (R00965, EC 4.1.1.23). Catalysed by orotidine-5'-phosphate decarboxylase: TSIB_0440.

Reaction sequence 25:
(1) L-Aspartate <=> Iminoaspartate. L-Aspartate + Oxygen <=> Iminoaspartate + Hydrogen peroxide (R00481, EC 1.4.3.16). Catalysed by L-aspartate oxidase: TSIB_0055.

Name of this pathway: Metabolic pathways - Thermococcus sibiricus
KEGG pathway tsi01100
Class: Pathway map
